# Thiamine metabolism - Bifidobacterium dentium JCM 1195 = DSM 20436
KEGG pathway bdn00730
Organism: Bifidobacterium dentium JCM 1195 = DSM 20436 (Prokaryotes > Bacteria > Actinomycetota > Bifidobacterium)
Derived from the reference map by orthology, which does not show that the pathway is active here.
Class: Metabolism > Metabolism of cofactors and vitamins

## Thiamine salvage pathway, HMP/HET => TMP (module M00899, partly present)
(1) 5-(2-Hydroxyethyl)-4-methylthiazole => 4-Methyl-5-(2-phosphooxyethyl)thiazole. ATP + 5-(2-Hydroxyethyl)-4-methylthiazole <=> ADP + 4-Methyl-5-(2-phosphooxyethyl)thiazole (R04448, EC 2.7.1.50). Catalysed by hydroxyethylthiazole kinase: BBDE_1517.
(2) New starting compound: 4-Amino-5-hydroxymethyl-2-methylpyrimidine => 4-Amino-2-methyl-5-(phosphooxymethyl)pyrimidine. ATP + 4-Amino-5-hydroxymethyl-2-methylpyrimidine <=> ADP + 4-Amino-2-methyl-5-(phosphooxymethyl)pyrimidine (R03471, EC 2.7.1.49). Catalysed by hydroxymethylpyrimidine/phosphomethylpyrimidine kinase: BBDE_1519.
(3) 4-Amino-2-methyl-5-(phosphooxymethyl)pyrimidine => 4-Amino-5-hydroxymethyl-2-methylpyrimidine diphosphate. ATP + 4-Amino-2-methyl-5-(phosphooxymethyl)pyrimidine <=> ADP + 4-Amino-5-hydroxymethyl-2-methylpyrimidine diphosphate (R04509, EC 2.7.4.7). Catalysed by hydroxymethylpyrimidine/phosphomethylpyrimidine kinase: BBDE_1519.
(4) 4-Amino-5-hydroxymethyl-2-methylpyrimidine diphosphate + 4-Methyl-5-(2-phosphooxyethyl)thiazole => Thiamin monophosphate. Reaction R03223. No gene is listed for this step.

## Further reactions
  Sulfur-carrier protein => Adenylyl-[sulfur-carrier protein]. Sulfur-carrier protein + ATP <=> Adenylyl-[sulfur-carrier protein] + Diphosphate (R07459, EC 2.7.7.73). Catalysed by sulfur carrier protein ThiS adenylyltransferase: BBDE_0138.
  1-Deoxy-D-xylulose 5-phosphate + Iminoglycine + Thiocarboxy-[sulfur-carrier protein] => 2-[(2R,5Z)-2-Carboxy-4-methylthiazol-5(2H)-ylidene]ethyl phosphate. 1-Deoxy-D-xylulose 5-phosphate + Iminoglycine + Thiocarboxy-[sulfur-carrier protein] <=> 2-[(2R,5Z)-2-Carboxy-4-methylthiazol-5(2H)-ylidene]ethyl phosphate + Sulfur-carrier protein + 2 H2O (R10247, EC 2.8.1.10). Catalysed by thiazole synthase: BBDE_0137.
  Aminoimidazole ribotide => 4-Amino-2-methyl-5-(phosphooxymethyl)pyrimidine. Aminoimidazole ribotide + S-Adenosyl-L-methionine <=> 4-Amino-2-methyl-5-(phosphooxymethyl)pyrimidine + 5'-Deoxyadenosine + L-Methionine + Formate + CO (R03472, EC 4.1.99.17). Catalysed by phosphomethylpyrimidine synthase: BBDE_1518.
  Thiamin monophosphate => Thiamine. Thiamin monophosphate + H2O <=> Thiamine + Orthophosphate (R02135, EC 3.1.3.1). Catalysed by alkaline phosphatase: BBDE_2050.
  Thiamine => Thiamin diphosphate. ATP + Thiamine <=> AMP + Thiamin diphosphate (R00619, EC 2.7.6.2). Catalysed by thiamine pyrophosphokinase: BBDE_1438.
  Thiamin diphosphate => Thiamin triphosphate. Thiamin diphosphate + ADP <=> Thiamin triphosphate + AMP (R11319, EC 2.7.4.3). Catalysed by adenylate kinase: BBDE_0431.
  Thiamine => 4-Amino-5-hydroxymethyl-2-methylpyrimidine + 5-(2-Hydroxyethyl)-4-methylthiazole. Thiamine + H2O <=> 4-Amino-5-hydroxymethyl-2-methylpyrimidine + 5-(2-Hydroxyethyl)-4-methylthiazole + H+ (R02133, EC 3.5.99.2). Catalysed by thiaminase (transcriptional activator TenA): BBDE_1279, BBDE_2010.
  4-Amino-5-aminomethyl-2-methylpyrimidine => 4-Amino-5-hydroxymethyl-2-methylpyrimidine. 4-Amino-5-aminomethyl-2-methylpyrimidine + H2O <=> 4-Amino-5-hydroxymethyl-2-methylpyrimidine + Ammonia (R09993, EC 3.5.99.2). Catalysed by thiaminase (transcriptional activator TenA): BBDE_1279, BBDE_2010.
  D-Glyceraldehyde 3-phosphate + Pyruvate => 1-Deoxy-D-xylulose 5-phosphate. Pyruvate + D-Glyceraldehyde 3-phosphate <=> 1-Deoxy-D-xylulose 5-phosphate + CO2 (R05636, EC 2.2.1.7). Catalysed by 1-deoxy-D-xylulose-5-phosphate synthase: BBDE_0682.
